Transport, Inner Membrane in Escherichia coli str. K-12 substr. MG1655 (part 1 of 2)
Subsystem of m9-EX_glc__D_e:10.0-EX_glu__L_e:8.33Context_Model (extrevaro/e-merlin), a genome-scale metabolic model of Escherichia coli str. K-12 substr. MG1655. It holds 185 reactions and 130 genes.
The model file names no subsystems; reactions are grouped by the subsystem or pathway that their identifiers have in BiGG, VMH, KEGG or MetaCyc, so a group may be only a fragment of its pathway.

1. 2-Acyl-sn-glycero-3-phosphatidate (n-C12:0) transporter via facilitated diffusion (periplasm) (2AGPA120tipp)
   2-dodecanoyl-sn-glycerol 3-phosphate [periplasm] → 2-dodecanoyl-sn-glycerol 3-phosphate [cytosol]
   Genes: lplT

2. 2-Acyl-sn-glycero-3-phosphatidate (n-C14:0) transporter via facilitated diffusion (periplasm) (2AGPA140tipp)
   2-tetradecanoyl-sn-glycerol 3-phosphate [periplasm] → 2-tetradecanoyl-sn-glycerol 3-phosphate [cytosol]
   Genes: lplT

3. 2-Acyl-sn-glycero-3-phosphatidate (n-C14:1) transporter via facilitated diffusion (periplasm) (2AGPA141tipp)
   2-tetradec-7-enoyl-sn-glycerol 3-phosphate [periplasm] → 2-tetradec-7-enoyl-sn-glycerol 3-phosphate [cytosol]
   Genes: lplT

4. 2-Acyl-sn-glycero-3-phosphatidate (n-C16:0) transporter via facilitated diffusion (periplasm) (2AGPA160tipp)
   2-hexadecanoyl-sn-glycerol 3-phosphate [periplasm] → 2-hexadecanoyl-sn-glycerol 3-phosphate [cytosol]
   Genes: lplT

5. 2-Acyl-sn-glycero-3-phosphatidate (n-C16:1) transporter via facilitated diffusion (periplasm) (2AGPA161tipp)
   2-hexadec-9-enoyl-sn-glycerol 3-phosphate [periplasm] → 2-hexadec-9-enoyl-sn-glycerol 3-phosphate [cytosol]
   Genes: lplT

6. 2-Acyl-sn-glycero-3-phosphatidate (n-C18:0) transporter via facilitated diffusion (periplasm) (2AGPA180tipp)
   2-octadecanoyl-sn-glycerol 3-phosphate [periplasm] → 2-octadecanoyl-sn-glycerol 3-phosphate [cytosol]
   Genes: lplT

7. 2-Acyl-sn-glycero-3-phosphatidate (n-C18:1) transporter via facilitated diffusion (periplasm) (2AGPA181tipp)
   2-octadec-11-enoyl-sn-glycerol 3-phosphate [periplasm] → 2-octadec-11-enoyl-sn-glycerol 3-phosphate [cytosol]
   Genes: lplT

8. 2-Acyl-sn-glycero-3-phosphoethanolamine (n-C12:0) transporter via facilitated diffusion (periplasm) (2AGPE120tipp)
   2-Acyl-sn-glycero-3-phosphoethanolamine (n-C12:0) [periplasm] → 2-Acyl-sn-glycero-3-phosphoethanolamine (n-C12:0) [cytosol]
   Genes: lplT

9. 2-Acyl-sn-glycero-3-phosphoethanolamine (n-C14:0) transporter via facilitated diffusion (periplasm) (2AGPE140tipp)
   2-Acyl-sn-glycero-3-phosphoethanolamine (n-C14:0) [periplasm] → 2-Acyl-sn-glycero-3-phosphoethanolamine (n-C14:0) [cytosol]
   Genes: lplT

10. 2-Acyl-sn-glycero-3-phosphoethanolamine (n-C14:1) transporter via facilitated diffusion (periplasm) (2AGPE141tipp)
   2-Acyl-sn-glycero-3-phosphoethanolamine (n-C14:1) [periplasm] → 2-Acyl-sn-glycero-3-phosphoethanolamine (n-C14:1) [cytosol]
   Genes: lplT

11. 2-Acyl-sn-glycero-3-phosphoethanolamine (n-C16:0) transporter via facilitated diffusion (periplasm) (2AGPE160tipp)
   2-Acyl-sn-glycero-3-phosphoethanolamine (n-C16:0) [periplasm] → 2-Acyl-sn-glycero-3-phosphoethanolamine (n-C16:0) [cytosol]
   Genes: lplT

12. 2-Acyl-sn-glycero-3-phosphoethanolamine (n-C16:1) transporter via facilitated diffusion (periplasm) (2AGPE161tipp)
   2-Acyl-sn-glycero-3-phosphoethanolamine (n-C16:1) [periplasm] → 2-Acyl-sn-glycero-3-phosphoethanolamine (n-C16:1) [cytosol]
   Genes: lplT

13. 2-Acyl-sn-glycero-3-phosphoethanolamine (n-C18:0) transporter via facilitated diffusion (periplasm) (2AGPE180tipp)
   2-Acyl-sn-glycero-3-phosphoethanolamine (n-C18:0) [periplasm] → 2-Acyl-sn-glycero-3-phosphoethanolamine (n-C18:0) [cytosol]
   Genes: lplT

14. 2-Acyl-sn-glycero-3-phosphoethanolamine (n-C18:1) transporter via facilitated diffusion (periplasm) (2AGPE181tipp)
   2-Acyl-sn-glycero-3-phosphoethanolamine (n-C18:1) [periplasm] → 2-Acyl-sn-glycero-3-phosphoethanolamine (n-C18:1) [cytosol]
   Genes: lplT

15. 2-Acyl-sn-glycero-3-phosphoglycerol (n-C12:0) transporter via facilitated diffusion (periplasm) (2AGPG120tipp)
   2-Acyl-sn-glycero-3-phosphoglycerol (n-C12:0) [periplasm] → 2-Acyl-sn-glycero-3-phosphoglycerol (n-C12:0) [cytosol]
   Genes: lplT

16. 2-Acyl-sn-glycero-3-phosphoglycerol (n-C14:0) transporter via facilitated diffusion (periplasm) (2AGPG140tipp)
   2-Acyl-sn-glycero-3-phosphoglycerol (n-C14:0) [periplasm] → 2-Acyl-sn-glycero-3-phosphoglycerol (n-C14:0) [cytosol]
   Genes: lplT

17. 2-Acyl-sn-glycero-3-phosphoglycerol (n-C14:1) transporter via facilitated diffusion (periplasm) (2AGPG141tipp)
   2-Acyl-sn-glycero-3-phosphoglycerol (n-C14:1) [periplasm] → 2-Acyl-sn-glycero-3-phosphoglycerol (n-C14:1) [cytosol]
   Genes: lplT

18. 2-Acyl-sn-glycero-3-phosphoglycerol (n-C16:0) transporter via facilitated diffusion (periplasm) (2AGPG160tipp)
   2-Acyl-sn-glycero-3-phosphoglycerol (n-C16:0) [periplasm] → 2-Acyl-sn-glycero-3-phosphoglycerol (n-C16:0) [cytosol]
   Genes: lplT

19. 2-Acyl-sn-glycero-3-phosphoglycerol (n-C16:1) transporter via facilitated diffusion (periplasm) (2AGPG161tipp)
   2-Acyl-sn-glycero-3-phosphoglycerol (n-C16:1) [periplasm] → 2-Acyl-sn-glycero-3-phosphoglycerol (n-C16:1) [cytosol]
   Genes: lplT

20. 2-Acyl-sn-glycero-3-phosphoglycerol (n-C18:0) transporter via facilitated diffusion (periplasm) (2AGPG180tipp)
   2-Acyl-sn-glycero-3-phosphoglycerol (n-C18:0) [periplasm] → 2-Acyl-sn-glycero-3-phosphoglycerol (n-C18:0) [cytosol]
   Genes: lplT

21. 2-Acyl-sn-glycero-3-phosphoglycerol (n-C18:1) transporter via facilitated diffusion (periplasm) (2AGPG181tipp)
   2-Acyl-sn-glycero-3-phosphoglycerol (n-C18:1) [periplasm] → 2-Acyl-sn-glycero-3-phosphoglycerol (n-C18:1) [cytosol]
   Genes: lplT

22. Acetoacetate transport via proton symport  (periplasm) (ACACt2pp)
   Acetoacetate [periplasm] + H+ [periplasm] ⇌ Acetoacetate [cytosol] + H+ [cytosol]
   Genes: atoE

23. N-acetylneuraminate proton symport (periplasm) (ACNAMt2pp)
   N-Acetylneuraminate [periplasm] + H+ [periplasm] → N-Acetylneuraminate [cytosol] + H+ [cytosol]
   Genes: nanT

24. Acetate reversible transport via proton symport (periplasm) (ACt2rpp)
   Acetate [periplasm] + H+ [periplasm] ⇌ Acetate [cytosol] + H+ [cytosol]

25. Na+/Acetate symport (periplasm) (ACt4pp)
   Acetate [periplasm] + Sodium [periplasm] → Acetate [cytosol] + Sodium [cytosol]
   Genes: actP

26. 2-oxoglutarate reversible transport via symport (periplasm) (AKGt2rpp)
   2-Oxoglutarate [periplasm] + H+ [periplasm] ⇌ 2-Oxoglutarate [cytosol] + H+ [cytosol]
   Genes: kgtP

27. D-alanyl-D-alanine (DalaDala) transport via ABC system (periplasm) (ALAALAabcpp)
   D-Alanyl-D-alanine [periplasm] + ATP C10H12N5O13P3 [cytosol] + H2O [cytosol] → ADP C10H12N5O10P2 [cytosol] + D-Alanyl-D-alanine [cytosol] + H+ [cytosol] + Phosphate [cytosol]
   Genes: (ddpF and ddpD and ddpC and ddpB and ddpA) or (dppF and dppD and dppC and dppB and dppA)

28. Adenine transport via proton symport (reversible) (periplasm) (ADEt2rpp)
   Adenine [periplasm] + H+ [periplasm] ⇌ Adenine [cytosol] + H+ [cytosol]
   Genes: xanP or adeP

29. Adenosine transport in via proton symport (periplasm) (ADNt2pp_copy1)
   Adenosine [periplasm] + H+ [periplasm] → Adenosine [cytosol] + H+ [cytosol]
   Genes: nupC or nupG

30. Adenosine transport in via proton symport (periplasm) (ADNt2pp_copy2)
   Adenosine [periplasm] + H+ [periplasm] ⇌ Adenosine [cytosol] + H+ [cytosol]
   Genes: xapB

31. L-alanine transport in via sodium symport (periplasm) (ALAt4pp)
   L-Alanine [periplasm] + Sodium [periplasm] → L-Alanine [cytosol] + Sodium [cytosol]
   Genes: yaaJ

32. L-asparagine reversible transport via proton symport (periplasm) (ASNt2rpp)
   L-Asparagine [periplasm] + H+ [periplasm] ⇌ L-Asparagine [cytosol] + H+ [cytosol]
   Genes: ansP

33. Arsenite efflux via ATP hydrolysis (periplasm) (ASO3t8pp), EC 3.6.3.16
   Arsenite [cytosol] + ATP C10H12N5O13P3 [cytosol] + H2O [cytosol] → ADP C10H12N5O10P2 [cytosol] + Arsenite [periplasm] + H+ [cytosol] + Phosphate [cytosol]
   Genes: arsB

34. L-asparate transport via proton symport (3 H) (periplasm) (ASPt2_3pp)
   L-Aspartate [periplasm] + 3 H+ [periplasm] → L-Aspartate [cytosol] + 3 H+ [cytosol]
   Genes: dcuB or dcuA

35. L-aspartate transport in via proton symport (periplasm) (ASPt2pp_copy1)
   L-Aspartate [periplasm] + H+ [periplasm] → L-Aspartate [cytosol] + H+ [cytosol]
   Genes: gltP

36. L-Cysteinylglycine (Cys-Gly) transport via ABC system (periplasm) (CGLYabcpp)
   ATP C10H12N5O13P3 [cytosol] + Cys Gly C5H10N2O3S [periplasm] + H2O [cytosol] → ADP C10H12N5O10P2 [cytosol] + Cys Gly C5H10N2O3S [cytosol] + H+ [cytosol] + Phosphate [cytosol]
   Genes: dppF and dppD and dppC and dppB and dppA

37. Choline transport via proton symport (periplasm) (CHLt2pp)
   Choline C5H14NO [periplasm] + H+ [periplasm] → Choline C5H14NO [cytosol] + H+ [cytosol]
   Genes: betT or yeaV

38. Butyrate transport via proton symport, reversible (periplasm) (BUTt2rpp)
   Butyrate (n-C4:0) [periplasm] + H+ [periplasm] ⇌ Butyrate (n-C4:0) [cytosol] + H+ [cytosol]
   Genes: atoE

39. Lysine/Cadaverine antiporter (periplasm) (CADVtpp)
   1,5-Diaminopentane [cytosol] + H+ [periplasm] + L-Lysine [periplasm] → 1,5-Diaminopentane [periplasm] + H+ [cytosol] + L-Lysine [cytosol]
   Genes: cadB

40. CO2 transporter via diffusion (periplasm) (CO2tpp)
   CO2 [periplasm] ⇌ CO2 [cytosol]
   Genes: none (spontaneous)

41. Cyanate transport via proton symport (periplasm) (CYNTt2pp)
   Cyanate [periplasm] + H+ [periplasm] → Cyanate [cytosol] + H+ [cytosol]
   Genes: cynX

42. L-cysteine export via ABC system (cytoplasm to periplasm) (CYSabc2pp), EC 3.6.3.21
   ATP C10H12N5O13P3 [cytosol] + L-Cysteine [cytosol] + H2O [cytosol] → ADP C10H12N5O10P2 [cytosol] + L-Cysteine [periplasm] + H+ [cytosol] + Phosphate [cytosol]
   Genes: cydC and cydD

43. L-carnitine transport via ABC system (periplasm) (CRNabcpp)
   ATP C10H12N5O13P3 [cytosol] + L-Carnitine [periplasm] + H2O [cytosol] → ADP C10H12N5O10P2 [cytosol] + L-Carnitine [cytosol] + H+ [cytosol] + Phosphate [cytosol]
   Genes: proV and proW and proX

44. L-carnitine outward transport (H+ antiport) (CRNt2rpp)
   L-Carnitine [periplasm] + H+ [periplasm] ⇌ L-Carnitine [cytosol] + H+ [cytosol]
   Genes: proP

45. Carnitine/butyrobetaine antiporter (periplasm) (CRNt7pp)
   L-Carnitine [periplasm] + Gamma-butyrobetaine [cytosol] → L-Carnitine [cytosol] + Gamma-butyrobetaine [periplasm]
   Genes: caiT

46. Cytidine transport in via proton symport (periplasm) (CYTDt2pp_copy1)
   Cytidine [periplasm] + H+ [periplasm] → Cytidine [cytosol] + H+ [cytosol]
   Genes: nupC or nupG

47. Cytidine transport in via proton symport (periplasm) (CYTDt2pp_copy2)
   Cytidine [periplasm] + H+ [periplasm] ⇌ Cytidine [cytosol] + H+ [cytosol]
   Genes: xapB

48. Cytosine transport in via proton symport (periplasm) (CSNt2pp)
   Cytosine [periplasm] + H+ [periplasm] → Cytosine [cytosol] + H+ [cytosol]
   Genes: codB

49. Crotonobetaine transport via ABC system (periplasm) (CTBTabcpp)
   ATP C10H12N5O13P3 [cytosol] + Crotonobetaine [periplasm] + H2O [cytosol] → ADP C10H12N5O10P2 [cytosol] + Crotonobetaine [cytosol] + H+ [cytosol] + Phosphate [cytosol]
   Genes: proV and proW and proX

50. Cronobetaine outward transport (H+ antiport) (CTBTt2rpp)
   Crotonobetaine [periplasm] + H+ [periplasm] ⇌ Crotonobetaine [cytosol] + H+ [cytosol]
   Genes: proP

51. D-lactate transport via proton symport (periplasm) (D_LACt2pp)
   H+ [periplasm] + D-Lactate [periplasm] ⇌ H+ [cytosol] + D-Lactate [cytosol]
   Genes: glcA or lldP

52. Deoxyadenosine transport in via proton symport (periplasm) (DADNt2pp)
   Deoxyadenosine [periplasm] + H+ [periplasm] → Deoxyadenosine [cytosol] + H+ [cytosol]
   Genes: nupC or nupG

53. D-alanine transport in via proton symport (periplasm) (DALAt2pp)
   D-Alanine [periplasm] + H+ [periplasm] → D-Alanine [cytosol] + H+ [cytosol]
   Genes: cycA

54. Deoxycytidine transport in via proton symport (periplasm) (DCYTt2pp)
   Deoxycytidine [periplasm] + H+ [periplasm] → Deoxycytidine [cytosol] + H+ [cytosol]
   Genes: nupC or nupG

55. 2-dehydro-3-deoxy-D-gluconate transport via proton symport, reversible (periplasm) (DDGLCNt2rpp)
   2-Dehydro-3-deoxy-D-gluconate [periplasm] + H+ [periplasm] ⇌ 2-Dehydro-3-deoxy-D-gluconate [cytosol] + H+ [cytosol]
   Genes: kdgT

56. Deoxyguanosine transport in via proton symport (periplasm) (DGSNt2pp)
   Deoxyguanosine [periplasm] + H+ [periplasm] → Deoxyguanosine [cytosol] + H+ [cytosol]
   Genes: nupG

57. L-arabinose transport via proton antiport (periplasm) (ARBt3ipp)
   L-Arabinose [cytosol] + H+ [periplasm] → L-Arabinose [periplasm] + H+ [cytosol]
   Genes: ydeA

58. Arginine/agmatine antiport (periplasm) (ARGAGMt7pp)
   Agmatine [cytosol] + L-Arginine [periplasm] ⇌ Agmatine [periplasm] + L-Arginine [cytosol]
   Genes: adiC

59. Arginine/ornithine antiporter (periplasm) (ARGORNt7pp)
   L-Arginine [periplasm] + Ornithine [cytosol] ⇌ L-Arginine [cytosol] + Ornithine [periplasm]
   Genes: ydgI

60. Putrescine/ornithine antiporter (periplasm) (PTRCORNt7pp)
   Ornithine [cytosol] + Putrescine [periplasm] ⇌ Ornithine [periplasm] + Putrescine [cytosol]
   Genes: potE

61. Deoxyinosine transport in via proton symport (periplasm) (DINSt2pp)
   Deoxyinosine [periplasm] + H+ [periplasm] → Deoxyinosine [cytosol] + H+ [cytosol]
   Genes: nupG

62. Deoxyuridine transport in via proton symport (periplasm) (DURIt2pp)
   Deoxyuridine [periplasm] + H+ [periplasm] → Deoxyuridine [cytosol] + H+ [cytosol]
   Genes: nupC or nupG

63. D-fructuronate transport via proton symport, reversible (periplasm) (FRUURt2rpp)
   D-Fructuronate [periplasm] + H+ [periplasm] ⇌ D-Fructuronate [cytosol] + H+ [cytosol]
   Genes: gntP

64. Fumarate transport via proton symport (3 H) (periplasm) (FUMt2_3pp)
   Fumarate [periplasm] + 3 H+ [periplasm] → Fumarate [cytosol] + 3 H+ [cytosol]
   Genes: dcuC or dcuB or dcuA

65. Sn-glycerol-3-phosphocholine transport via ABC system (periplasm) (G3PCabcpp)
   ATP C10H12N5O13P3 [cytosol] + Sn-Glycero-3-phosphocholine [periplasm] + H2O [cytosol] → ADP C10H12N5O10P2 [cytosol] + Sn-Glycero-3-phosphocholine [cytosol] + H+ [cytosol] + Phosphate [cytosol]
   Genes: ugpC and ugpE and ugpA and ugpB

66. Sn-glycerol-3-phosphoethanolamine transport via ABC system (periplasm) (G3PEabcpp)
   ATP C10H12N5O13P3 [cytosol] + Sn-Glycero-3-phosphoethanolamine [periplasm] + H2O [cytosol] → ADP C10H12N5O10P2 [cytosol] + Sn-Glycero-3-phosphoethanolamine [cytosol] + H+ [cytosol] + Phosphate [cytosol]
   Genes: ugpC and ugpE and ugpA and ugpB

67. Sn-glycerol-3-phosphoglycerol transport via ABC system (periplasm) (G3PGabcpp)
   ATP C10H12N5O13P3 [cytosol] + Glycerophosphoglycerol [periplasm] + H2O [cytosol] → ADP C10H12N5O10P2 [cytosol] + Glycerophosphoglycerol [cytosol] + H+ [cytosol] + Phosphate [cytosol]
   Genes: ugpC and ugpE and ugpA and ugpB

68. Sn-glycerol-3-phosphoethanolamine transport via ABC system (periplasm) (G3PIabcpp)
   ATP C10H12N5O13P3 [cytosol] + Sn-Glycero-3-phospho-1-inositol [periplasm] + H2O [cytosol] → ADP C10H12N5O10P2 [cytosol] + Sn-Glycero-3-phospho-1-inositol [cytosol] + H+ [cytosol] + Phosphate [cytosol]
   Genes: ugpC and ugpE and ugpA and ugpB

69. Sn-glycerol-3-phosphoserine transport via ABC system (periplasm) (G3PSabcpp)
   ATP C10H12N5O13P3 [cytosol] + Glycerophosphoserine [periplasm] + H2O [cytosol] → ADP C10H12N5O10P2 [cytosol] + Glycerophosphoserine [cytosol] + H+ [cytosol] + Phosphate [cytosol]
   Genes: ugpC and ugpE and ugpA and ugpB

70. D-gluconate transport via proton symport, reversible (periplasm) (GLCNt2rpp)
   D-Gluconate [periplasm] + H+ [periplasm] ⇌ D-Gluconate [cytosol] + H+ [cytosol]
   Genes: gntT or idnT or gntP or gntU

71. L-galactonate transport via proton symport (periplasm) (GALCTNLt2pp)
   L-Galactonate [periplasm] + H+ [periplasm] → L-Galactonate [cytosol] + H+ [cytosol]
   Genes: lgoT

72. D-galactarte transport via proton symport, reversible (periplasm) (GALCTt2rpp)
   D-Galactarate [periplasm] + H+ [periplasm] ⇌ D-Galactarate [cytosol] + H+ [cytosol]
   Genes: gudP or garP

73. D-glucarate transport via proton symport, reversible (periplasm) (GLCRt2rpp)
   D-Glucarate [periplasm] + H+ [periplasm] ⇌ D-Glucarate [cytosol] + H+ [cytosol]
   Genes: gudP or garP

74. D-glucuronate transport via proton symport, reversible (periplasm) (GLCURt2rpp)
   D-Glucuronate [periplasm] + H+ [periplasm] ⇌ D-Glucuronate [cytosol] + H+ [cytosol]
   Genes: exuT or kdgT

75. D-galacturonate transport via proton symport, reversible (periplasm) (GALURt2rpp)
   D-Galacturonate [periplasm] + H+ [periplasm] ⇌ D-Galacturonate [cytosol] + H+ [cytosol]
   Genes: exuT

76. D-glucose transport via PEP:Pyr PTS (periplasm) (GLCptspp)
   D-Glucose [periplasm] + Phosphoenolpyruvate [cytosol] → D-Glucose 6-phosphate [cytosol] + Pyruvate [cytosol]
   Genes: (ptsG and ptsH and ptsI and crr) or (malX and ptsH and ptsI and crr) or (manX and manY and manZ and ptsH and ptsI)

77. D-glucose transport in via proton symport (periplasm) (GLCt2pp)
   D-Glucose [periplasm] + H+ [periplasm] → D-Glucose [cytosol] + H+ [cytosol]
   Genes: galP

78. D-galactose transport in via proton symport (periplasm) (GALt2pp)
   D-Galactose [periplasm] + H+ [periplasm] → D-Galactose [cytosol] + H+ [cytosol]
   Genes: galP

79. L-glutamate transport via proton symport, reversible (periplasm) (GLUt2rpp)
   L-Glutamate [periplasm] + H+ [periplasm] ⇌ L-Glutamate [cytosol] + H+ [cytosol]
   Genes: gltP

80. 4-aminobutyrate/glutamate antiport (periplasm) (GLUABUTt7pp)
   4-Aminobutanoate [cytosol] + L-Glutamate [periplasm] ⇌ 4-Aminobutanoate [periplasm] + L-Glutamate [cytosol]
   Genes: gadC

81. 4-aminobutyrate transport in via proton symport (periplasm) (ABUTt2pp)
   4-Aminobutanoate [periplasm] + H+ [periplasm] → 4-Aminobutanoate [cytosol] + H+ [cytosol]
   Genes: gabP

82. Na+/glutamate symport (periplasm) (GLUt4pp)
   L-Glutamate [periplasm] + Sodium [periplasm] → L-Glutamate [cytosol] + Sodium [cytosol]
   Genes: gltS

83. Glyceraldehyde facilitated diffusion (periplasm) (GLYALDtpp)
   D-Glyceraldehyde [periplasm] ⇌ D-Glyceraldehyde [cytosol]
   Genes: glpF

84. Glycine betaine transport via proton symport (periplasm) (GLYBt2pp)
   Glycine betaine [periplasm] + H+ [periplasm] → Glycine betaine [cytosol] + H+ [cytosol]
   Genes: yeaV or proP

85. Sn-Glycerol 2-phosphate transport via ABC system (periplasm) (GLYC2Pabcpp)
   ATP C10H12N5O13P3 [cytosol] + Glycerol 2-phosphate [periplasm] + H2O [cytosol] → ADP C10H12N5O10P2 [cytosol] + Glycerol 2-phosphate [cytosol] + H+ [cytosol] + Phosphate [cytosol]
   Genes: ugpC and ugpE and ugpA and ugpB

86. Sn-Glycerol 3-phosphate transport via ABC system (periplasm) (GLYC3Pabcpp), EC 3.6.3.20
   ATP C10H12N5O13P3 [cytosol] + Glycerol 3-phosphate [periplasm] + H2O [cytosol] → ADP C10H12N5O10P2 [cytosol] + Glycerol 3-phosphate [cytosol] + H+ [cytosol] + Phosphate [cytosol]
   Genes: ugpC and ugpE and ugpA and ugpB

87. D-glycerate transport via proton symport, reversible (periplasm) (GLYCAt2rpp)
   (R)-Glycerate [periplasm] + H+ [periplasm] ⇌ (R)-Glycerate [cytosol] + H+ [cytosol]
   Genes: gudP or garP

88. Guanine transport in via proton symport (periplasm) (GUAt2pp)
   Guanine [periplasm] + H+ [periplasm] → Guanine [cytosol] + H+ [cytosol]
   Genes: xanP

89. H2O transport via diffusion (periplasm) (H2Otpp)
   H2O [periplasm] ⇌ H2O [cytosol]
   Genes: aqpZ (can also be spontaneous)

90. Glycolate transport via proton symport, reversible (periplasm) (GLYCLTt2rpp)
   Glycolate C2H3O3 [periplasm] + H+ [periplasm] ⇌ Glycolate C2H3O3 [cytosol] + H+ [cytosol]
   Genes: glcA or lldP

91. Glycolate transport via sodium symport (periplasm) (GLYCLTt4pp)
   Glycolate C2H3O3 [periplasm] + Sodium [periplasm] → Glycolate C2H3O3 [cytosol] + Sodium [cytosol]
   Genes: actP

92. Glycerol transport via channel (periplasm) (GLYCtpp)
   Glycerol [cytosol] ⇌ Glycerol [periplasm]
   Genes: glpF (can also be spontaneous)

93. Glycine transport in via proton symport (periplasm) (GLYt2pp_copy1)
   Glycine [periplasm] + H+ [periplasm] → Glycine [cytosol] + H+ [cytosol]
   Genes: yeaV or cycA

94. Glycine transport in via sodium symport (periplasm) (GLYt4pp)
   Glycine [periplasm] + Sodium [periplasm] → Glycine [cytosol] + Sodium [cytosol]
   Genes: yaaJ

95. Hexanoate transport via proton symport, reversible (periplasm) (HEXt2rpp)
   H+ [periplasm] + Hexanoate (n-C6:0) [periplasm] ⇌ H+ [cytosol] + Hexanoate (n-C6:0) [cytosol]
   Genes: atoE

96. L-histidine reversible transport via proton symport (periplasm) (HISt2rpp)
   H+ [periplasm] + L-Histidine [periplasm] ⇌ H+ [cytosol] + L-Histidine [cytosol]
   Genes: aroP

97. L-homoserineserine efflux via proton symport (HOMt2pp)
   H+ [periplasm] + L-Homoserine [cytosol] → H+ [cytosol] + L-Homoserine [periplasm]
   Genes: rhtA or rhtB

98. Guanosine transport in via proton symport (periplasm) (GSNt2pp)
   Guanosine [periplasm] + H+ [periplasm] → Guanosine [cytosol] + H+ [cytosol]
   Genes: nupG

99. KDO(2)-lipid IV A transport via ABC system (periplasm) (K2L4Aabcpp)
   ATP C10H12N5O13P3 [cytosol] + H2O [cytosol] + KDO(2)-lipid IV(A) [cytosol] → ADP C10H12N5O10P2 [cytosol] + H+ [cytosol] + KDO(2)-lipid IV(A) [periplasm] + Phosphate [cytosol]
   Genes: msbA

100. L-lactate reversible transport via proton symport (periplasm) (L_LACt2rpp)
   H+ [periplasm] + L-Lactate [periplasm] ⇌ H+ [cytosol] + L-Lactate [cytosol]
   Genes: glcA or lldP